Pathway: Metabolic pathways - Salmonella enterica subsp. enterica serovar Typhimurium 138736 (part 9 of 10)
KEGG pathway seni01100
Organism: Salmonella enterica subsp. enterica serovar Typhimurium 138736 (Prokaryotes > Bacteria > Enterobacteria > Salmonella)
Genes are placed on KEGG's reference pathway by orthology. The organism may not use every step.

## Further reactions
* Pyridoxal phosphate <=> Pyridoxamine phosphate. Pyridoxamine phosphate + H2O + Oxygen <=> Pyridoxal phosphate + Ammonia + Hydrogen peroxide (R00277, EC 1.4.3.5). Catalysed by pyridoxamine 5'-phosphate oxidase: CY43_07370.
* Pyridoxamine phosphate <=> Pyridoxamine. ATP + Pyridoxamine <=> ADP + Pyridoxamine phosphate (R02493, EC 2.7.1.35). Catalysed by pyridoxine kinase: CY43_07380, pdxK.
* D-Glucono-1,5-lactone <=> D-Glucose. D-Glucose + Ubiquinone <=> D-Glucono-1,5-lactone + Ubiquinol (R06620, EC 1.1.5.2). Catalysed by quinoprotein glucose dehydrogenase: CY43_00850.
* D-Gluconic acid <=> 6-Phospho-D-gluconate. ATP + D-Gluconic acid <=> ADP + 6-Phospho-D-gluconate (R01737, EC 2.7.1.12). Catalysed by gluconokinase: gntK (CY43_18395), idnK (CY43_23355).
* 2-Dehydro-3-deoxy-D-gluconate <=> (4S)-4,6-Dihydroxy-2,5-dioxohexanoate. 2-Dehydro-3-deoxy-D-gluconate + NAD+ <=> (4S)-4,6-Dihydroxy-2,5-dioxohexanoate + NADH + H+ (R01542, EC 1.1.1.127). Catalysed by 2-dehydro-3-deoxy-D-gluconate 5-dehydrogenase: CY43_15730.
* O-Phospho-L-serine <=> L-Cysteine. O-Phospho-L-serine + Hydrogen sulfide <=> L-Cysteine + Orthophosphate (R07274, EC 2.5.1.47). Catalysed by cysteine synthase: CY43_13000.
* Thiamine <=> Thiamin monophosphate. ATP + Thiamine <=> ADP + Thiamin monophosphate (R02134, EC 2.7.1.89). Catalysed by thiamine kinase: thiK (CY43_06155).
* Thymine <=> Thymidine. Thymidine + Orthophosphate <=> Thymine + 2-Deoxy-D-ribose 1-phosphate (R01570, EC 2.4.2.2, 2.4.2.4). Catalysed by thymidine phosphorylase: CY43_23770; purine/pyrimidine-nucleoside phosphorylase: CY43_02280.
* Thymidine <=> dTMP. ATP + Thymidine <=> ADP + dTMP (R01567, EC 2.7.1.21). Catalysed by thymidine kinase: CY43_08940.
* dTTP <=> dTMP. dTTP + H2O <=> dTMP + Diphosphate (R11323, EC 3.6.1.9, 3.6.1.-). Catalysed by nucleoside triphosphate diphosphatase: mazG; nucleoside triphosphate pyrophosphatase: CY43_17555.
* dTMP <=> Thymine. dTMP + H2O <=> Thymine + 2-Deoxy-D-ribose 1-phosphate (R12956, EC 3.2.2.10). Catalysed by pyrimidine/purine-5'-nucleotide nucleosidase: CY43_15490.
* Thymidine <=> dTMP. dTMP + H2O <=> Thymidine + Orthophosphate (R01569, EC 3.1.3.5, 3.1.3.89, 3.1.3.-). Catalysed by 5'-nucleotidase: CY43_03695; 5'/3'-nucleotidase: surE; 5'-nucleotidase: CY43_10765; 5'-deoxynucleotidase: CY43_12485; pyrimidine 5'-nucleotidase: CY43_23725.
* 7,8-Diaminononanoate <=> 8-Amino-7-(carboxyamino)nonanoate. 7,8-Diaminononanoate + CO2 <=> 8-Amino-7-(carboxyamino)nonanoate (R12933, EC 6.3.3.3). Catalysed by dethiobiotin synthetase: bioD, CY43_07585.
* 3-Hydroxypimeloyl-CoA <=> 3-Oxopimeloyl-CoA. 3-Hydroxypimeloyl-CoA + NAD+ <=> 3-Oxopimeloyl-CoA + NADH + H+ (R05305, EC 1.1.1.35). Catalysed by 3-hydroxyacyl-CoA dehydrogenase / enoyl-CoA hydratase / 3-hydroxybutyryl-CoA epimerase: fadJ; 3-hydroxyacyl-CoA dehydrogenase / enoyl-CoA hydratase / 3-hydroxybutyryl-CoA epimerase / enoyl-CoA isomerase: fadB.
* 3-Oxopimeloyl-CoA <=> Glutaryl-CoA. 3-Oxopimeloyl-CoA + CoA <=> Glutaryl-CoA + Acetyl-CoA (R05586, EC 2.3.1.16). Catalysed by acetyl-CoA acyltransferase: fadI, fadA.
* Biotin <=> Biotinyl-5'-AMP. ATP + Biotin <=> Diphosphate + Biotinyl-5'-AMP (R01074, EC 6.3.4.15). Catalysed by BirA family transcriptional regulator, biotin operon repressor / biotin---[acetyl-CoA-carboxylase] ligase: CY43_21620.
* Biotinyl-5'-AMP <=> Holo-[carboxylase]. Biotinyl-5'-AMP + Apo-[carboxylase] <=> AMP + Holo-[carboxylase] (R05145, EC 6.3.4.15). Catalysed by BirA family transcriptional regulator, biotin operon repressor / biotin---[acetyl-CoA-carboxylase] ligase: CY43_21620.
* (S)-Ureidoglycolate <=> Urea. (S)-Ureidoglycolate <=> Glyoxylate + Urea (R00776, EC 4.3.2.3). Catalysed by ureidoglycolate lyase: CY43_02920.
* HCO3- <=> CO2. HCO3- + H+ <=> CO2 + H2O (R10092, EC 4.2.1.1). Catalysed by carbonic anhydrase: CY43_00860, CY43_24215.
* Starch <=> Dextrin. Starch <=> Dextrin + Maltose (R02112, EC 3.2.1.1). Catalysed by alpha-amylase: CY43_10340, malS (CY43_19020).
* Maltodextrin <=> Maltose. Maltodextrin + H2O <=> Maltose (R11262, EC 3.2.1.1). Catalysed by alpha-amylase: CY43_10340, malS.
* Maltose <=> D-Glucose. Maltose + H2O <=> 2 D-Glucose (R00028, EC 3.2.1.20). Catalysed by alpha-glucosidase: CY43_02340.
* Maltose <=> D-Glucose. Amylose + n D-Glucose <=> n Maltose (R05196, EC 2.4.1.25). Catalysed by 4-alpha-glucanotransferase: malQ.
* Tetrahydrobiopterin <=> 7,8-Dihydrobiopterin. Tetrahydrobiopterin + NADP+ <=> 7,8-Dihydrobiopterin + NADPH + H+ (R11765, EC 1.5.1.3). Catalysed by dihydrofolate reductase: folA.
* O-Acetyl-L-serine <=> S-Sulfo-L-cysteine. O-Acetyl-L-serine + Thiosulfate <=> S-Sulfo-L-cysteine + Acetate (R03132, EC 2.5.1.144). Catalysed by S-sulfo-L-cysteine synthase (O-acetyl-L-serine-dependent): cysM (CY43_13055).
* Naringenin <=> Naringenin 7-O-beta-D-glucoside. Naringenin 7-O-beta-D-glucoside + H2O <=> Naringenin + beta-D-Glucose (R13081, EC 3.2.1.21). Catalysed by beta-glucosidase: CY43_11655.
* N-Acetylneuraminate <=> N-Acetyl-D-mannosamine. N-Acetylneuraminate <=> N-Acetyl-D-mannosamine + Pyruvate (R01811, EC 4.1.3.3). Catalysed by N-acetylneuraminate lyase: CY43_17390.
* (S)-4-Hydroxymandelonitrile <=> Dhurrin. Dhurrin + H2O <=> (S)-4-Hydroxymandelonitrile + beta-D-Glucose (R10035, EC 3.2.1.21). Catalysed by beta-glucosidase: CY43_11655.
* N-Acylsphingosine <=> Glucosylceramide. Glucosylceramide + H2O <=> D-Glucose + N-Acylsphingosine (R01498, EC 3.2.1.45). Catalysed by glucosylceramidase: CY43_23065.
* Galactosylceramide <=> Sulfatide. Sulfatide + H2O <=> Galactosylceramide + Sulfate (R04856, EC 3.1.6.1). Catalysed by arylsulfatase: CY43_00175, CY43_16275.
* Reduced FMN <=> Prenylated FMNH2. Dimethylallyl phosphate + Reduced FMN <=> Prenylated FMNH2 + Orthophosphate (R11225, EC 2.5.1.129). Catalysed by flavin prenyltransferase: CY43_12610, CY43_15245.
* 2-Hydroxyhepta-2,4-dienedioate <=> 2,4-Dihydroxyhept-2-enedioate. 2-Hydroxyhepta-2,4-dienedioate + H2O <=> 2,4-Dihydroxyhept-2-enedioate (R06897, EC 4.2.1.-). Catalysed by 2-oxo-hept-3-ene-1,7-dioate hydratase: CY43_05645.
* 2-Oxohept-3-enedioate <=> 2,4-Dihydroxyhept-2-enedioate. 2-Oxohept-3-enedioate + H2O <=> 2,4-Dihydroxyhept-2-enedioate (R04132, EC 4.2.1.-). Catalysed by 2-oxo-hept-3-ene-1,7-dioate hydratase: CY43_05645.
* L-Ribulose 5-phosphate <=> L-Ribulose. ATP + L-Ribulose <=> ADP + L-Ribulose 5-phosphate (R02439, EC 2.7.1.16). Catalysed by L-ribulokinase: CY43_00505.
* S-(Hydroxymethyl)glutathione <=> S-Formylglutathione. S-(Hydroxymethyl)glutathione + NAD+ <=> S-Formylglutathione + NADH + H+ (R06983, EC 1.1.1.284). Catalysed by S-(hydroxymethyl)glutathione dehydrogenase / alcohol dehydrogenase: CY43_08305.
* S-Formylglutathione <=> Formate. S-Formylglutathione + H2O <=> Formate + Glutathione (R00527, EC 3.1.2.12). Catalysed by S-formylglutathione hydrolase: CY43_11795.
* Trimethylamine <=> Trimethylamine N-oxide. Trimethylamine + 2 Ferricytochrome c + H2O <=> Trimethylamine N-oxide + 2 Ferrocytochrome c + 2 H+ (R02560, EC 1.7.2.3). Catalysed by trimethylamine-N-oxide reductase (cytochrome c): CY43_19835.
* Molybdoenzyme molybdenum cofactor <=> Guanylyl molybdenum cofactor. Molybdoenzyme molybdenum cofactor + GTP <=> Guanylyl molybdenum cofactor + Diphosphate (R11581, EC 2.7.7.77). Catalysed by molybdenum cofactor guanylyltransferase: mobA (CY43_20890).
* 5-Oxoproline <=> L-Glutamate. ATP + 5-Oxoproline + 2 H2O <=> ADP + Orthophosphate + L-Glutamate (R00251, EC 3.5.2.9). Catalysed by 5-oxoprolinase (ATP-hydrolysing) subunit A: CY43_03865; 5-oxoprolinase (ATP-hydrolysing) subunit B: CY43_03855; 5-oxoprolinase (ATP-hydrolysing) subunit C: CY43_03860.
* Propanoate <=> Propanoyl-CoA. ATP + Propanoate + CoA <=> AMP + Diphosphate + Propanoyl-CoA (R00925, EC 6.2.1.1, 6.2.1.17). Catalysed by acetyl-CoA synthetase: CY43_22315; propionyl-CoA synthetase: prpE (CY43_02175).
* Propanoate <=> Propanoyl phosphate. ATP + Propanoate <=> ADP + Propanoyl phosphate (R01353, EC 2.7.2.1, 2.7.2.15). Catalysed by acetate kinase: CY43_12510; propionate kinase: CY43_16895; propionate kinase: CY43_11100.
* D-Tagatose 6-phosphate <=> D-Tagatose 1,6-bisphosphate. D-Tagatose 6-phosphate + ATP <=> D-Tagatose 1,6-bisphosphate + ADP (R03236, EC 2.7.1.11). Catalysed by 6-phosphofructokinase 1: CY43_21245; 6-phosphofructokinase 2: CY43_06755.
* D-Tagatose 1,6-bisphosphate <=> D-Glyceraldehyde 3-phosphate. D-Tagatose 1,6-bisphosphate <=> Glycerone phosphate + D-Glyceraldehyde 3-phosphate (R01069, EC 4.1.2.40). Catalysed by tagatose 1,6-diphosphate aldolase GatY/KbaY: kbaY (CY43_16945); D-tagatose-1,6-bisphosphate aldolase subunit GatZ/KbaZ: CY43_16965.
* D-Tagatose 6-phosphate <=> D-Tagatose 1,6-bisphosphate. CTP + D-Tagatose 6-phosphate <=> CDP + D-Tagatose 1,6-bisphosphate (R03237, EC 2.7.1.11). Catalysed by 6-phosphofructokinase 1: CY43_21245; 6-phosphofructokinase 2: CY43_06755.
* D-Tagatose 6-phosphate <=> D-Tagatose 1,6-bisphosphate. UTP + D-Tagatose 6-phosphate <=> UDP + D-Tagatose 1,6-bisphosphate (R03238, EC 2.7.1.11). Catalysed by 6-phosphofructokinase 1: CY43_21245; 6-phosphofructokinase 2: CY43_06755.
* D-Tagatose 6-phosphate <=> D-Tagatose 1,6-bisphosphate. ITP + D-Tagatose 6-phosphate <=> IDP + D-Tagatose 1,6-bisphosphate (R03239, EC 2.7.1.11). Catalysed by 6-phosphofructokinase 1: CY43_21245; 6-phosphofructokinase 2: CY43_06755.
* myo-Inositol 4-phosphate <=> myo-Inositol. myo-Inositol 4-phosphate + H2O <=> myo-Inositol + Orthophosphate (R01186, EC 3.1.3.25). Catalysed by myo-inositol-1(or 4)-monophosphatase: CY43_13590.
* Glycerone <=> Glycerol. Glycerol + NAD+ <=> Glycerone + NADH + H+ (R01034, EC 1.1.1.6). Catalysed by glycerol dehydrogenase: gldA (CY43_18335), gldA (CY43_21480).
* 4-Aminobutyraldehyde <=> 4-Aminobutanoate. 4-Aminobutyraldehyde + NAD+ + H2O <=> 4-Aminobutanoate + NADH + H+ (R02549, EC 1.2.1.19). Catalysed by aminobutyraldehyde dehydrogenase: CY43_08160.
* Putrescine <=> N-Acetylputrescine. Acetyl-CoA + Putrescine <=> CoA + N-Acetylputrescine (R01154, EC 2.3.1.57). Catalysed by diamine N-acetyltransferase: CY43_07650.
* Putrescine <=> 4-Aminobutyraldehyde. Putrescine + 2-Oxoglutarate <=> 4-Aminobutyraldehyde + L-Glutamate (R01155, EC 2.6.1.82). Catalysed by putrescine aminotransferase: CY43_16775.
* 3,4-Dihydroxymandelaldehyde <=> 3,4-Dihydroxyphenylethyleneglycol. 3,4-Dihydroxyphenylethyleneglycol + NAD+ <=> 3,4-Dihydroxymandelaldehyde + NADH + H+ (R04880, EC 1.1.1.1). Catalysed by S-(hydroxymethyl)glutathione dehydrogenase / alcohol dehydrogenase: CY43_08305; acetaldehyde dehydrogenase / alcohol dehydrogenase: CY43_08935; alcohol dehydrogenase, propanol-preferring: adhP; alcohol dehydrogenase: CY43_21145.
* Creatinine <=> N-Methylhydantoin. Creatinine + H2O <=> N-Methylhydantoin + Ammonia (R02922, EC 3.5.4.21). Catalysed by cytosine/creatinine deaminase: CY43_17365.
* L-Glutamate 5-semialdehyde <=> L-Glutamate. L-Glutamate 5-semialdehyde + NAD+ + H2O <=> L-Glutamate + NADH + H+ (R00245, EC 1.2.1.88). Catalysed by RHH-type transcriptional regulator, proline utilization regulon repressor / proline dehydrogenase / delta 1-pyrroline-5-carboxylate dehydrogenase: putA.
* 3'-Phosphoadenylyl sulfate <=> Adenylyl sulfate. 3'-Phosphoadenylyl sulfate + H2O <=> Adenylyl sulfate + Orthophosphate (R00508, EC 3.1.3.7). Catalysed by 3'(2'), 5'-bisphosphate nucleotidase: CY43_22950.
* D-Tagatose <=> D-Tagatose 6-phosphate. ATP + D-Tagatose <=> ADP + D-Tagatose 6-phosphate (R02927, EC 2.7.1.101). Catalysed by tagatose kinase: CY43_16935.
* Galactitol <=> Galactitol 1-phosphate. Galactitol + Protein N(pi)-phospho-L-histidine <=> Galactitol 1-phosphate + Protein histidine (R05570, EC 2.7.1.200). Catalysed by galactitol PTS system EIIA component: CY43_08250, CY43_16970, CY43_19625; galactitol PTS system EIIB component: CY43_08235, CY43_16975, CY43_19620; galactitol PTS system EIIC component: CY43_08240, CY43_16980, gatC (CY43_19615).
* Galactitol 1-phosphate <=> D-Tagatose 6-phosphate. Galactitol 1-phosphate + NAD+ <=> D-Tagatose 6-phosphate + NADH + H+ (R05571, EC 1.1.1.251). Catalysed by galactitol-1-phosphate 5-dehydrogenase: CY43_16985.
* D-Galactose <=> D-Tagatose (R13545, EC 5.3.1.4). Catalysed by L-arabinose isomerase: CY43_00500.
* UDP-L-arabinose <=> UDP-L-arabinofuranose (R09009, EC 5.4.99.9). Catalysed by UDP-galactopyranose mutase: CY43_03890.
* Raffinose <=> Sucrose. Raffinose + H2O <=> D-Galactose + Sucrose (R01103, EC 3.2.1.22). Catalysed by alpha-galactosidase: CY43_22435.
* Melibiose <=> D-Glucose. Melibiose + H2O <=> D-Galactose + D-Glucose (R01101, EC 3.2.1.22). Catalysed by alpha-galactosidase: CY43_22435.
* D-Gal alpha 1->6D-Gal alpha 1->6D-Glucose <=> D-Galactose. D-Gal alpha 1->6D-Gal alpha 1->6D-Glucose + H2O <=> D-Galactose + Melibiose (R05549, EC 3.2.1.22). Catalysed by alpha-galactosidase: CY43_22435.
* Raffinose <=> Stachyose. Stachyose + H2O <=> Raffinose + D-Galactose (R03634, EC 3.2.1.22). Catalysed by alpha-galactosidase: CY43_22435.
* sn-Glycerol 3-phosphate <=> Glycerone phosphate. sn-Glycerol 3-phosphate + NAD+ <=> Glycerone phosphate + NADH + H+ (R00842, EC 1.1.1.94). Catalysed by glycerol-3-phosphate dehydrogenase (NAD(P)+): CY43_19200.
* sn-Glycerol 3-phosphate <=> Glycerone phosphate. sn-Glycerol 3-phosphate + NADP+ <=> Glycerone phosphate + NADPH + H+ (R00844, EC 1.1.1.94). Catalysed by glycerol-3-phosphate dehydrogenase (NAD(P)+): CY43_19200.
* sn-Glycerol 3-phosphate <=> Glycerol. ATP + Glycerol <=> ADP + sn-Glycerol 3-phosphate (R00847, EC 2.7.1.30). Catalysed by glycerol kinase: glpK (CY43_21365).
* sn-Glycerol 3-phosphate <=> Glycerone phosphate. sn-Glycerol 3-phosphate + FAD <=> Glycerone phosphate + FADH2 (R00848, EC 1.1.5.3). Catalysed by glycerol-3-phosphate dehydrogenase: glpA (CY43_12245), glpD (CY43_18320); glycerol-3-phosphate dehydrogenase subunit B: CY43_12250; glycerol-3-phosphate dehydrogenase subunit C: glpC (CY43_12255).
* sn-Glycerol 3-phosphate <=> 1-Acyl-sn-glycerol 3-phosphate. Acyl phosphate + sn-Glycerol 3-phosphate <=> 1-Acyl-sn-glycerol 3-phosphate + Orthophosphate (R12241, EC 2.3.1.275). Catalysed by acyl phosphate:glycerol-3-phosphate acyltransferase: CY43_16715.
* 1-Organyl-2-lyso-sn-glycero-3-phosphocholine <=> 1-Radyl-2-acyl-sn-glycero-3-phosphocholine. 1-Radyl-2-acyl-sn-glycero-3-phosphocholine + H2O <=> 1-Organyl-2-lyso-sn-glycero-3-phosphocholine + Carboxylate (R07387, EC 3.1.1.4). Catalysed by phospholipase A1/A2: CY43_20705.
* 1,2-Diacyl-sn-glycerol <=> Phosphatidate. ATP + 1,2-Diacyl-sn-glycerol <=> ADP + Phosphatidate (R02240, EC 2.7.1.107). Catalysed by diacylglycerol kinase (ATP): CY43_22120.
* N-Acetyl-D-glucosamine 6-phosphate <=> D-Glucosamine 6-phosphate. N-Acetyl-D-glucosamine 6-phosphate + H2O <=> D-Glucosamine 6-phosphate + Acetate (R02059, EC 3.5.1.25). Catalysed by N-acetylglucosamine-6-phosphate deacetylase: nagA (CY43_03705).
* N-Acetyl-D-glucosamine 6-phosphate <=> N-Acetyl-D-mannosamine 6-phosphate (R02087, EC 5.1.3.9). Catalysed by N-acylglucosamine-6-phosphate 2-epimerase: CY43_05760, CY43_17380.
* N-Acetyl-D-glucosamine 6-phosphate <=> N-Acetylmuramic acid 6-phosphate. (R)-Lactate + N-Acetyl-D-glucosamine 6-phosphate <=> N-Acetylmuramic acid 6-phosphate + H2O (R08555, EC 4.2.1.126). Catalysed by N-acetylmuramic acid 6-phosphate etherase: murQ (CY43_13710).
* Ethylene glycol <=> Glycolaldehyde. Ethylene glycol + NAD+ <=> Glycolaldehyde + NADH + H+ (R01781, EC 1.1.1.77). Catalysed by lactaldehyde reductase: CY43_15510.
* Lactosylceramide <=> Globotriaosylceramide. H2O + Globotriaosylceramide <=> D-Galactose + Lactosylceramide (R05961, EC 3.2.1.22). Catalysed by alpha-galactosidase: CY43_22435.
* 5-Dehydro-4-deoxy-D-glucuronate <=> (4S)-4,6-Dihydroxy-2,5-dioxohexanoate (R04383, EC 5.3.1.17). Catalysed by 4-deoxy-L-threo-5-hexosulose-uronate ketol-isomerase: CY43_15735.
* Ethanolamine <=> Acetaldehyde. Ethanolamine <=> Acetaldehyde + Ammonia (R00749, EC 4.3.1.7). Catalysed by ethanolamine ammonia-lyase large subunit: CY43_13145; ethanolamine ammonia-lyase small subunit: CY43_13140; ethanolamine utilization protein EutA: eutA (CY43_13150).
* CDP-diacylglycerol <=> Phosphatidylglycerophosphate. CDP-diacylglycerol + sn-Glycerol 3-phosphate <=> CMP + Phosphatidylglycerophosphate (R01801, EC 2.7.8.5). Catalysed by CDP-diacylglycerol---glycerol-3-phosphate 3-phosphatidyltransferase: CY43_10250.
* Phosphatidylglycerophosphate <=> Phosphatidylglycerol. Phosphatidylglycerophosphate + H2O <=> Phosphatidylglycerol + Orthophosphate (R02029, EC 3.1.3.27). Catalysed by phosphatidylglycerophosphatase A: CY43_02435; phosphatidylglycerophosphatase B: CY43_08735.
* Cardiolipin <=> Phosphatidylglycerol. 2 Phosphatidylglycerol <=> Cardiolipin + Glycerol (R07390, EC 2.7.8.-). Catalysed by cardiolipin synthase A/B: CY43_04355, cls (CY43_08890).
* Cardiolipin <=> Phosphatidylglycerol. Phosphatidylglycerol + Phosphatidylethanolamine <=> Cardiolipin + Ethanolamine (R11062, EC 2.7.8.-). Catalysed by cardiolipin synthase C: CY43_05855.
* D-Glucose 6-phosphate <=> D-Glucose. ATP + D-Glucose <=> ADP + D-Glucose 6-phosphate (R00299, EC 2.7.1.2). Catalysed by glucokinase: glk.
* D-Glucose 6-phosphate <=> D-Fructose 6-phosphate (R00771, EC 5.3.1.9). Catalysed by glucose-6-phosphate isomerase: pgi; glucose-6-phosphate isomerase, archaeal: CY43_14405.
* D-Ornithine <=> Putrescine. D-Ornithine <=> Putrescine + CO2 (R12304, EC 4.1.1.116). Catalysed by D-ornithine/D-lysine decarboxylase: CY43_12630.
* Glutathione <=> Cys-Gly. Glutathione + H2O <=> Cys-Gly + L-Glutamate (R00494, EC 3.4.19.13). Catalysed by gamma-glutamyltranspeptidase / glutathione hydrolase: ggt (CY43_18445).
* Cys-Gly <=> Glycine + L-Cysteine. Cys-Gly + H2O <=> L-Cysteine + Glycine (R00899, EC 3.4.11.1, 3.4.11.2, 3.4.11.23, 3.4.13.-). Catalysed by leucyl aminopeptidase: CY43_23315; aminopeptidase N: pepN (CY43_05410); dipeptidase D: CY43_01600; PepB aminopeptidase: CY43_13540.
* Glutathione <=> (5-L-Glutamyl)-L-amino acid. Glutathione + L-Amino acid <=> Cys-Gly + (5-L-Glutamyl)-L-amino acid (R01262, EC 2.3.2.2). Catalysed by gamma-glutamyltranspeptidase / glutathione hydrolase: ggt.
* Glutathione <=> R-S-Glutathione. RX + Glutathione <=> Halide + R-S-Glutathione (R03522, EC 2.5.1.18). Catalysed by glutathione S-transferase: CY43_04620, CY43_07385, CY43_12570, CY43_22270.
* R-S-Glutathione <=> R-S-Cysteinylglycine. R-S-Glutathione + H2O <=> R-S-Cysteinylglycine + L-Glutamate (R03916, EC 2.3.2.2). Catalysed by gamma-glutamyltranspeptidase / glutathione hydrolase: ggt.
* R-S-Cysteinylglycine <=> S-Substituted L-cysteine. R-S-Cysteinylglycine + H2O <=> S-Substituted L-cysteine + Glycine (R04951, EC 3.4.11.1, 3.4.11.2, 3.4.11.23, 3.4.13.-). Catalysed by leucyl aminopeptidase: CY43_23315; aminopeptidase N: pepN; dipeptidase D: CY43_01600; PepB aminopeptidase: CY43_13540.
* Glutathione disulfide <=> Glutathione. 2 Glutathione + NADP+ <=> Glutathione disulfide + NADPH + H+ (R00115, EC 1.8.1.7). Catalysed by glutathione reductase (NADPH): CY43_18670.
* Glutathione disulfide <=> Glutathione. Hydrogen peroxide + 2 Glutathione <=> Glutathione disulfide + 2 H2O (R00274, EC 1.11.1.9). Catalysed by glutathione peroxidase: btuE (CY43_06825).
* Tetrathionate <=> Thiosulfate. Tetrathionate + 2 e- <=> 2 Thiosulfate (R10150). Catalysed by tetrathionate reductase subunit A: CY43_07035; tetrathionate reductase subunit B: CY43_07045; tetrathionate reductase subunit C: CY43_07040.
* L-Fucose <=> L-Fuculose (R03163, EC 5.3.1.25, 5.3.1.3). Catalysed by L-fucose/D-arabinose isomerase: fucI (CY43_15525).
* L-Fuculose <=> L-Fuculose 1-phosphate. ATP + L-Fuculose <=> ADP + L-Fuculose 1-phosphate (R03241, EC 2.7.1.51). Catalysed by L-fuculokinase: CY43_15530.
* L-Fuculose 1-phosphate <=> Glycerone phosphate. L-Fuculose 1-phosphate <=> Glycerone phosphate + (S)-Lactaldehyde (R02262, EC 4.1.2.17). Catalysed by L-fuculose-phosphate aldolase: CY43_15515.
* Peptide <=> L-Proline. Peptide + H2O <=> L-Proline + Peptide (R00135, EC 3.4.11.5). Catalysed by proline iminopeptidase: CY43_07020.
* Pyridoxal <=> Pyridoxal phosphate. Pyridoxal phosphate + H2O <=> Pyridoxal + Orthophosphate (R00173, EC 3.1.3.74). Catalysed by pyridoxal phosphatase: CY43_04220; sugar-phosphatase / pyridoxal phosphatase: CY43_20730.
* (R,R)-Tartaric acid <=> Oxaloacetate. (R,R)-Tartaric acid <=> Oxaloacetate + H2O (R00339, EC 4.2.1.32). Catalysed by L(+)-tartrate dehydratase alpha subunit: CY43_17470; L(+)-tartrate dehydratase beta subunit: CY43_17465.
* 4-Hydroxy-2-oxoglutarate <=> Glyoxylate. 4-Hydroxy-2-oxoglutarate <=> Pyruvate + Glyoxylate (R00470, EC 4.1.3.42). Catalysed by 2-dehydro-3-deoxyphosphogluconate aldolase / (4S)-4-hydroxy-2-oxoglutarate aldolase: CY43_09945.
* L-Asparagine <=> L-Aspartate. ATP + L-Aspartate + Ammonia <=> AMP + Diphosphate + L-Asparagine (R00483, EC 6.3.1.1). Catalysed by aspartate--ammonia ligase: CY43_20325.
* L-Asparagine <=> L-Aspartate. L-Asparagine + H2O <=> L-Aspartate + Ammonia (R00485, EC 3.5.1.1). Catalysed by L-asparaginase: ansA (CY43_06590), ansB (CY43_16190), CY43_18675; L-asparaginase / beta-aspartyl-peptidase: CY43_04540.
* L-Asparagine <=> L-Aspartate. ATP + L-Aspartate + L-Glutamine + H2O <=> AMP + Diphosphate + L-Asparagine + L-Glutamate (R00578, EC 6.3.5.4). Catalysed by asparagine synthase (glutamine-hydrolysing): asnB (CY43_03690).
* ITP <=> IDP. ITP + H2O <=> IDP + Orthophosphate (R00719, EC 3.6.1.73). Catalysed by inosine/xanthosine triphosphatase: yjjX (CY43_23850).
* ITP <=> IMP. ITP + H2O <=> IMP + Diphosphate (R00720, EC 3.6.1.66). Catalysed by XTP/dITP diphosphohydrolase: CY43_16175; nucleoside triphosphate diphosphatase: mazG.
* ITP <=> IDP. ATP + IDP <=> ADP + ITP (R00722, EC 2.7.4.6). Catalysed by nucleoside-diphosphate kinase: CY43_13485.
* Ethanol <=> Acetaldehyde. Ethanol + NADP+ <=> Acetaldehyde + NADPH + H+ (R00746, EC 1.1.1.2). Catalysed by alcohol/geraniol dehydrogenase (NADP+): CY43_23360.
* Ethanol <=> Acetaldehyde. Ethanol + NAD+ <=> Acetaldehyde + NADH + H+ (R00754, EC 1.1.1.1). Catalysed by S-(hydroxymethyl)glutathione dehydrogenase / alcohol dehydrogenase: CY43_08305; alcohol dehydrogenase: CY43_13160; acetaldehyde dehydrogenase / alcohol dehydrogenase: CY43_08935; alcohol dehydrogenase, propanol-preferring: adhP; alcohol dehydrogenase: CY43_21145.
* D-Ribose <=> D-Ribose 5-phosphate. ATP + D-Ribose <=> ADP + D-Ribose 5-phosphate (R01051, EC 2.7.1.15). Catalysed by ribokinase: CY43_20365.
* ADP-ribose <=> D-Ribose 5-phosphate. ADP-ribose + H2O <=> AMP + D-Ribose 5-phosphate (R01054, EC 3.6.1.13, 3.6.1.-). Catalysed by ADP-ribose diphosphatase: nudF (CY43_16600); ADP compounds hydrolase: nudE (CY43_18165).
* Butanal <=> Butanoyl-CoA. Butanal + CoA + NAD+ <=> Butanoyl-CoA + NADH + H+ (R01172, EC 1.2.1.10). Catalysed by acetaldehyde dehydrogenase / alcohol dehydrogenase: CY43_08935.
* 2-Oxosuccinamate <=> Oxaloacetate. 2-Oxosuccinamate + H2O <=> Oxaloacetate + Ammonia (R00348, EC 3.5.1.3). Catalysed by omega-amidase: CY43_01555.
* Acyl-[acyl-carrier protein] <=> trans-2,3-Dehydroacyl-[acyl-carrier protein]. Acyl-[acyl-carrier protein] + NADP+ <=> trans-2,3-Dehydroacyl-[acyl-carrier protein] + NADPH + H+ (R01404, EC 1.3.1.10). Catalysed by enoyl-[acyl-carrier protein] reductase I: CY43_08680.
* 5-Methylcytosine <=> Thymine. 5-Methylcytosine + H2O <=> Thymine + Ammonia (R01411, EC 3.5.4.1). Catalysed by cytosine/creatinine deaminase: CY43_17365.
* 2-Dehydro-3-deoxy-D-xylonate <=> Pyruvate. 2-Dehydro-3-deoxy-D-xylonate <=> Pyruvate + Glycolaldehyde (R01782, EC 4.1.2.28). Catalysed by 2-dehydro-3-deoxy-D-pentonate aldolase: CY43_18350.
* D-Xylose <=> D-Xylulose (R01432, EC 5.3.1.5). Catalysed by xylose isomerase: CY43_19000.
* Cob(I)alamin <=> Cobamide coenzyme. ATP + Cob(I)alamin <=> Triphosphate + Cobamide coenzyme (R01492, EC 2.5.1.154, 2.5.1.17). Catalysed by ethanolamine utilization cobalamin adenosyltransferase: CY43_13190; cob(I)alamin adenosyltransferase: CY43_08785.
* Deoxycytidine <=> dCMP. dCMP + H2O <=> Deoxycytidine + Orthophosphate (R01664, EC 3.1.3.5, 3.1.3.89, 3.1.3.-). Catalysed by 5'-nucleotidase: CY43_03695; 5'/3'-nucleotidase: surE; 5'-nucleotidase: CY43_10765; 5'-deoxynucleotidase: CY43_12485; pyrimidine 5'-nucleotidase: CY43_23725.
* Butanoic acid <=> Butanoyl-CoA. Butanoyl-CoA + Acetate <=> Butanoic acid + Acetyl-CoA (R01179, EC 2.8.3.8). Catalysed by acetate CoA-transferase: CY43_06910.
* Pyridoxal <=> Pyridoxamine. Pyridoxamine + H2O + Oxygen <=> Pyridoxal + Ammonia + Hydrogen peroxide (R01710, EC 1.4.3.5). Catalysed by pyridoxamine 5'-phosphate oxidase: CY43_07370.
* Pyridoxal <=> Pyridoxine. Pyridoxine + Oxygen <=> Pyridoxal + Hydrogen peroxide (R01711, EC 1.4.3.5). Catalysed by pyridoxamine 5'-phosphate oxidase: CY43_07370.
* (R)-S-Lactoylglutathione <=> (R)-Lactate. (R)-S-Lactoylglutathione + H2O <=> Glutathione + (R)-Lactate (R01736, EC 3.1.2.6). Catalysed by hydroxyacylglutathione hydrolase: CY43_01310, CY43_05095.
* 2-Keto-D-gluconic acid <=> D-Gluconic acid. D-Gluconic acid + NADP+ <=> 2-Keto-D-gluconic acid + NADPH + H+ (R01739, EC 1.1.1.215). Catalysed by glyoxylate/hydroxypyruvate/2-ketogluconate reductase: CY43_18930.
* O-Acetyl-L-homoserine <=> L-Homoserine. Acetyl-CoA + L-Homoserine <=> CoA + O-Acetyl-L-homoserine (R01776, EC 2.3.1.31). Catalysed by homoserine O-succinyltransferase/O-acetyltransferase: CY43_21835.
* Quinate <=> 3-Dehydroquinate. Quinate + NAD+ <=> 3-Dehydroquinate + NADH + H+ (R01872, EC 1.1.1.282). Catalysed by quinate/shikimate dehydrogenase: CY43_06920.
* Glutathionylspermidine <=> Spermidine + Glutathione. ATP + Glutathione + Spermidine <=> ADP + Orthophosphate + Glutathionylspermidine (R01917, EC 6.3.1.8). Catalysed by glutathionylspermidine amidase/synthetase: CY43_16365.
* Glutathionylspermidine <=> Spermidine + Glutathione. Glutathionylspermidine + H2O <=> Glutathione + Spermidine (R01918, EC 3.5.1.78). Catalysed by glutathionylspermidine amidase/synthetase: CY43_16365.
* O-Acetyl-L-homoserine <=> L-Homocysteine. O-Acetyl-L-homoserine + Thiosulfate + Thioredoxin + H+ <=> L-Homocysteine + Sulfite + Thioredoxin disulfide + Acetate (R02026). Catalysed by cystathionine gamma-synthase: CY43_21435.
* Mannitol <=> D-Mannitol 1-phosphate. D-Mannitol 1-phosphate + H2O <=> Mannitol + Orthophosphate (R02167, EC 3.1.3.22). Catalysed by mannitol-1-/sugar-/sorbitol-6-phosphatase: CY43_12495; mannitol-1-/sugar-/sorbitol-6-/2-deoxyglucose-6-phosphatase: CY43_06735.
* D-Mannitol 1-phosphate <=> D-Fructose 6-phosphate. D-Mannitol 1-phosphate + NAD+ <=> D-Fructose 6-phosphate + NADH + H+ (R00758, EC 1.1.1.17). Catalysed by mannitol-1-phosphate 5-dehydrogenase: CY43_19130.
* Propane-1,2-diol <=> (S)-Lactaldehyde. Propane-1,2-diol + NAD+ <=> (S)-Lactaldehyde + NADH + H+ (R02257, EC 1.1.1.77). Catalysed by lactaldehyde reductase: CY43_15510.
* (S)-Lactaldehyde <=> Methylglyoxal. (S)-Lactaldehyde + NAD+ <=> Methylglyoxal + NADH + H+ (R10715, EC 1.1.1.6). Catalysed by glycerol dehydrogenase: gldA.
* Arachidonate <=> Phosphatidylcholine. Phosphatidylcholine + H2O <=> 1-Acyl-sn-glycero-3-phosphocholine + Arachidonate (R01317, EC 3.1.1.4). Catalysed by phospholipase A1/A2: CY43_20705.
* Nicotinamide-beta-riboside <=> Nicotinamide. Nicotinamide-beta-riboside + Orthophosphate <=> Nicotinamide + alpha-D-Ribose 1-phosphate (R02294, EC 2.4.2.1). Catalysed by purine-nucleoside phosphorylase: CY43_12960; purine-nucleoside phosphorylase: deoD.
* Nicotinamide-beta-riboside <=> Nicotinamide D-ribonucleotide. Nicotinamide D-ribonucleotide + H2O <=> Nicotinamide-beta-riboside + Orthophosphate (R02323, EC 3.1.3.5). Catalysed by 5'-nucleotidase: CY43_03695; 5'/3'-nucleotidase: surE.
